One subsystem of AGORA2 Staphylococcus aureus M0367, a genome-scale metabolic model of Staphylococcus aureus M0367, version 2.01: 4 reactions and 4 genes.

1. Adenine Phosphoribosyltransferase, EC 2.4.2.7, 2.4.2.8
   Adenine + 5-Phospho-alpha-D-ribose 1-diphosphate -> AMP + Diphosphate  (cytosol)
   Genes: UI1_RS16440

2. Guanine Phosphoribosyltransferase, EC 2.4.2.22, 2.4.2.7, 2.4.2.8
   Guanine + 5-Phospho-alpha-D-ribose 1-diphosphate -> GMP + Diphosphate  (cytosol)
   Genes: UI1_RS10600

3. Hypoxanthine Phosphoribosyltransferase (Hypoxanthine), EC 2.4.2.8
   Hypoxanthine + 5-Phospho-alpha-D-ribose 1-diphosphate -> IMP + Diphosphate  (cytosol)
   Genes: UI1_RS10600

4. uracil phosphoribosyltransferase, EC 2.4.2.9
   5-Phospho-alpha-D-ribose 1-diphosphate + uracil -> Diphosphate + UMP  (cytosol)
   Genes: (UI1_RS13965 or UI1_RS05350) and UI1_RS13965

Genes: UI1_RS16440, UI1_RS10600, UI1_RS13965, UI1_RS05350

Subsystem: Nucleotide salvage pathway